Metabolite Repair in an organism or community that the file does not name
Subsystem of SRR9206363.asm1 (Gibbons-Lab/2021_microbiome_course_data), a genome-scale metabolic model of an organism or community that the file does not name. It holds 8 reactions and 2 genes.
The model file names no subsystems; reactions are grouped by the subsystem or pathway that their identifiers have in BiGG, VMH, KEGG or MetaCyc, so a group may be only a fragment of its pathway.

1. NADH hydratase
   H2O + NADH → (R)-NADHX  (cytosol)
   Genes: k141_24_91 (can also be spontaneous)

2. NADHX epimerase
   Adenosine 5'-(3-{5-[(2S)-5-carbamoyl-2-hydroxy-3,4-dihydropyridin-1-yl]-5-deoxy-?-D-ribofuranosyl} dihydrogen diphosphate) ⇌ (R)-NADHX  (cytosol)
   Genes: k141_76_62

3. NADH hydratase
   H2O + NADH → Adenosine 5'-(3-{5-[(2S)-5-carbamoyl-2-hydroxy-3,4-dihydropyridin-1-yl]-5-deoxy-?-D-ribofuranosyl} dihydrogen diphosphate)  (cytosol)
   Genes: k141_24_91 (can also be spontaneous)

4. NADHX dehydratase
   ADP + Adenosine 5'-(3-{5-[(2S)-5-carbamoyl-2-hydroxy-3,4-dihydropyridin-1-yl]-5-deoxy-?-D-ribofuranosyl} dihydrogen diphosphate) → AMP + H+ + NADH + Phosphate  (cytosol)
   Genes: k141_76_62

5. NADPH hydratase
   H2O + NADPH → (R)-NADPHX  (cytosol)
   Genes: k141_24_91 (can also be spontaneous)

6. NADPHX epimerase
   (R)-NADPHX ⇌ (S)-NADPHX  (cytosol)
   Genes: k141_76_62

7. NADPHX dehydratase
   ADP + (S)-NADPHX → AMP + H+ + NADPH + Phosphate  (cytosol)
   Genes: k141_76_62

8. NADPH hydratase
   H2O + NADPH → (S)-NADPHX  (cytosol)
   Genes: k141_24_91 (can also be spontaneous)

Genes: k141_24_91, k141_76_62